Ascorbate and aldarate metabolism - Caballeronia sp. NK8
KEGG pathway cabk00053
Organism: Caballeronia sp. NK8 (Prokaryotes > Bacteria > Betaproteobacteria > Caballeronia)
Projected from a reference pathway through KEGG orthologs, so not all of it need apply to this organism.
Class: Metabolism > Carbohydrate metabolism

Reactions
UDP-glucose => UDP-glucuronate. UDP-glucose + H2O + 2 NAD+ <=> UDP-glucuronate + 2 NADH + 2 H+ (R00286, EC 1.1.1.22). Catalysed by UDPglucose 6-dehydrogenase: NK8_20760.
L-Gulonate <=> L-Gulono-1,4-lactone. L-Gulono-1,4-lactone + H2O <=> L-Gulonate (R02933, EC 3.1.1.17). Catalysed by gluconolactonase: NK8_04740, NK8_39330, NK8_73670, NK8_76020.
L-Ribulose 5-phosphate <=> D-Xylulose 5-phosphate (R05850, EC 5.1.3.4). Catalysed by L-ribulose-5-phosphate 4-epimerase: NK8_60850.
L-Galactose => L-Galactono-1,4-lactone. L-Galactose + NAD+ <=> L-Galactono-1,4-lactone + NADH + H+ (R07675, EC 1.1.1.122). Catalysed by D-threo-aldose 1-dehydrogenase: NK8_29330, NK8_48330, NK8_76340, NK8_77660.
D-Glucuronolactone <=> D-Glucarate. D-Glucuronolactone + NAD+ + 2 H2O <=> D-Glucarate + NADH + H+ (R02957, EC 1.2.1.3). Catalysed by aldehyde dehydrogenase (NAD+): NK8_21150, NK8_31330, NK8_35910, NK8_45320, NK8_52250, NK8_58720, NK8_63810, NK8_63920, NK8_75620, NK8_77930, NK8_78460, NK8_78630, NK8_79670.
D-Glucarate <=> 5-Dehydro-4-deoxy-D-glucarate. D-Glucarate <=> 5-Dehydro-4-deoxy-D-glucarate + H2O (R02752, EC 4.2.1.40). Catalysed by glucarate dehydratase: gudD (NK8_26530), NK8_58810.
5-Dehydro-4-deoxy-D-glucarate <=> 2,5-Dioxopentanoate. 5-Dehydro-4-deoxy-D-glucarate <=> 2,5-Dioxopentanoate + H2O + CO2 (R02279, EC 4.2.1.41). Catalysed by 5-dehydro-4-deoxyglucarate dehydratase: kdgD (NK8_54230).
2,5-Dioxopentanoate <=> 2-Oxoglutarate. 2,5-Dioxopentanoate + NADP+ + H2O <=> 2-Oxoglutarate + NADPH + H+ (R00264, EC 1.2.1.26, 1.2.1.3). Catalysed by aldehyde dehydrogenase (NAD+): NK8_21150, NK8_31330, NK8_35910, NK8_45320, NK8_52250, NK8_58720, NK8_63810, NK8_63920, NK8_75620, NK8_77930, NK8_78460, NK8_78630, NK8_79670; 2,5-dioxopentanoate dehydrogenase: NK8_38770, NK8_39360.
5-Dehydro-4-deoxy-D-glucarate <=> 2-Hydroxy-3-oxopropanoate + Pyruvate. 5-Dehydro-4-deoxy-D-glucarate <=> Pyruvate + 2-Hydroxy-3-oxopropanoate (R02754, EC 4.1.2.20). Catalysed by 2-dehydro-3-deoxyglucarate aldolase: NK8_00330, garL (NK8_26580).
2-Hydroxy-3-oxopropanoate + Pyruvate <=> 2-Dehydro-3-deoxy-D-glucarate (R03277, EC 4.1.2.20). Catalysed by 2-dehydro-3-deoxyglucarate aldolase: NK8_00330, garL.
D-Glucarate <=> 2-Dehydro-3-deoxy-D-glucarate. D-Glucarate <=> 2-Dehydro-3-deoxy-D-glucarate + H2O (R08056, EC 4.2.1.40). Catalysed by glucarate dehydratase: gudD, NK8_58810.
L-Lyxonate => 2-Dehydro-3-deoxy-L-arabinonate. L-Lyxonate <=> 2-Dehydro-3-deoxy-L-arabinonate + H2O (R12761, EC 4.2.1.176). Catalysed by L-lyxonate dehydratase: NK8_45790.
2-Dehydro-3-deoxy-L-arabinonate <=> 2,5-Dioxopentanoate. 2-Dehydro-3-deoxy-L-arabinonate <=> 2,5-Dioxopentanoate + H2O (R02278, EC 4.2.1.43). Catalysed by 2-keto-3-deoxy-L-arabinonate dehydratase: NK8_42780, NK8_45750, NK8_66410.
D-Galacturonate => D-Galactaro-1,5-lactone. D-Galacturonate + NAD+ <=> D-Galactaro-1,5-lactone + NADH + H+ (R10841, EC 1.1.1.203). Catalysed by uronate dehydrogenase: NK8_59070, NK8_59140.
D-Galactaro-1,5-lactone <=> D-Galactaro-1,4-lactone (R10846, EC 5.4.1.4). Catalysed by D-galactarolactone isomerase: NK8_51520, NK8_76250.
L-Arabinose <=> L-Arabinono-1,4-lactone. L-Arabinose + NAD+ <=> L-Arabinono-1,4-lactone + NADH + H+ (R01757, EC 1.1.1.376). Catalysed by L-arabinose 1-dehydrogenase: NK8_55740, NK8_66420.
L-Arabinono-1,4-lactone <=> L-Arabinonate. L-Arabinono-1,4-lactone + H2O <=> L-Arabinonate (R02526, EC 3.1.1.15). Catalysed by L-arabinonolactonase: NK8_23490.
L-Arabinonate <=> 2-Dehydro-3-deoxy-L-arabinonate. L-Arabinonate <=> 2-Dehydro-3-deoxy-L-arabinonate + H2O (R02522, EC 4.2.1.25). Catalysed by L-arabonate dehydrase: NK8_42790, NK8_66400, NK8_75720.
D-Galactarate <=> 5-Dehydro-4-deoxy-D-glucarate. D-Galactarate <=> 5-Dehydro-4-deoxy-D-glucarate + H2O (R05608, EC 4.2.1.42). Catalysed by galactarate dehydratase: garD (NK8_54240); L-talarate/galactarate dehydratase: NK8_55770.
L-Arabinose <=> L-Arabinono-1,4-lactone. L-Arabinose + NADP+ <=> L-Arabinono-1,4-lactone + NADPH + H+ (R10787, EC 1.1.1.376). Catalysed by L-arabinose 1-dehydrogenase: NK8_55740, NK8_66420.
